GSMNTB1_1 (Braden-Griebel/mycogeneexplorer): Reactions with no subsystem (part 3 of 4)
Organism: Mycobacterium tuberculosis H37Rv
832 reactions and 743 genes.

reaction | equation | compartment | EC | gene rule | PMID
R552 | NAD + COA + FAD + OCTACOSANOYL_COA => NADH + ACCOA + FADH2 + HEXACOSANOYL_COA | cytosol | - | fadE1 [Rv0131c] or fadE2 [Rv0154c] or Rv0215c or fadE4 [Rv0231] or fadE5 [Rv0244c] or fadE6 [Rv0271c] or fadE7 [Rv0400c] or fadE9 [Rv0752c] or fadE10 [Rv0873] or fadE12 [Rv0972c] or fadE13 [Rv0975c] or mbtN [Rv1346] or fadE15 [Rv1467c] or fadE16 [Rv1679] or fadE18 [Rv1933c] or fadE17 [Rv1934c] or fadE20 [Rv2724c] or fadE21 [Rv2789c] or fadE22 [Rv3061c] or fadE24 [Rv3139] or fadE23 [Rv3140] or fadE25 [Rv3274c] or fadE26 [Rv3504] or fadE27 [Rv3505] or fadE29 [Rv3543c] or fadE28 [Rv3544c] or fadE30 [Rv3560c] or fadE31 [Rv3562] or fadE32 [Rv3563] or fadE33 [Rv3564] or fadE34 [Rv3573c] or fadE36 [Rv3761c] or fadE35 [Rv3797] or fadE8 [Rv0672] or fadE19 [Rv2500c] and echA1 [Rv0222] or echA2 [Rv0456c] or echA3 [Rv0632c] or echA4 [Rv0673] or echA5 [Rv0675] or echA7 [Rv0971c] or echA8 [Rv1070c] or echA9 [Rv1071c] or echA11 [Rv1141c] or echA10 [Rv1142c] or echA12 [Rv1472] or echA13 [Rv1935c] or echA14 [Rv2486] or echA15 [Rv2679] or echA16 [Rv2831] or echA17 [Rv3039c] or echA19 [Rv3516] or echA20 [Rv3550] or echA21 [Rv3774] or echA6 [Rv0905] and fadB2 [Rv0468] or fadB3 [Rv1715] or fadB5 [Rv1912c] or fadB4 [Rv3141] and fadA2 [Rv0243] or fadA3 [Rv1074c] or fadA5 [Rv3546] or fadA6 [Rv3556c] or fadA4 [Rv1323] or Rv0859 | -
R508 | BIOTIN_CO2 + HEXACOSANOYL_COA => BIOT + HEXACOSANOYL_COA_CO2 | cytosol | - | accD5 [Rv3280] and accD4 [Rv3799c] and accA3 [Rv3285] | -
R553 | NAD + COA + FAD + HEXACOSANOYL_COA => NADH + ACCOA + FADH2 + TETRACOSANOYL_COA | cytosol | - | fadE1 [Rv0131c] or fadE2 [Rv0154c] or Rv0215c or fadE4 [Rv0231] or fadE5 [Rv0244c] or fadE6 [Rv0271c] or fadE7 [Rv0400c] or fadE9 [Rv0752c] or fadE10 [Rv0873] or fadE12 [Rv0972c] or fadE13 [Rv0975c] or mbtN [Rv1346] or fadE15 [Rv1467c] or fadE16 [Rv1679] or fadE18 [Rv1933c] or fadE17 [Rv1934c] or fadE20 [Rv2724c] or fadE21 [Rv2789c] or fadE22 [Rv3061c] or fadE24 [Rv3139] or fadE23 [Rv3140] or fadE25 [Rv3274c] or fadE26 [Rv3504] or fadE27 [Rv3505] or fadE29 [Rv3543c] or fadE28 [Rv3544c] or fadE30 [Rv3560c] or fadE31 [Rv3562] or fadE32 [Rv3563] or fadE33 [Rv3564] or fadE34 [Rv3573c] or fadE36 [Rv3761c] or fadE35 [Rv3797] or fadE8 [Rv0672] or fadE19 [Rv2500c] and echA1 [Rv0222] or echA2 [Rv0456c] or echA3 [Rv0632c] or echA4 [Rv0673] or echA5 [Rv0675] or echA7 [Rv0971c] or echA8 [Rv1070c] or echA9 [Rv1071c] or echA11 [Rv1141c] or echA10 [Rv1142c] or echA12 [Rv1472] or echA13 [Rv1935c] or echA14 [Rv2486] or echA15 [Rv2679] or echA16 [Rv2831] or echA17 [Rv3039c] or echA19 [Rv3516] or echA20 [Rv3550] or echA21 [Rv3774] or echA6 [Rv0905] and fadB2 [Rv0468] or fadB3 [Rv1715] or fadB5 [Rv1912c] or fadB4 [Rv3141] and fadA2 [Rv0243] or fadA3 [Rv1074c] or fadA5 [Rv3546] or fadA6 [Rv3556c] or fadA4 [Rv1323] or Rv0859 | -
R554 | NAD + COA + FAD + TETRACOSANOYL_COA => NADH + ACCOA + FADH2 + DOCOSANOYL_COA | cytosol | - | fadE1 [Rv0131c] or fadE2 [Rv0154c] or Rv0215c or fadE4 [Rv0231] or fadE5 [Rv0244c] or fadE6 [Rv0271c] or fadE7 [Rv0400c] or fadE9 [Rv0752c] or fadE10 [Rv0873] or fadE12 [Rv0972c] or fadE13 [Rv0975c] or mbtN [Rv1346] or fadE15 [Rv1467c] or fadE16 [Rv1679] or fadE18 [Rv1933c] or fadE17 [Rv1934c] or fadE20 [Rv2724c] or fadE21 [Rv2789c] or fadE22 [Rv3061c] or fadE24 [Rv3139] or fadE23 [Rv3140] or fadE25 [Rv3274c] or fadE26 [Rv3504] or fadE27 [Rv3505] or fadE29 [Rv3543c] or fadE28 [Rv3544c] or fadE30 [Rv3560c] or fadE31 [Rv3562] or fadE32 [Rv3563] or fadE33 [Rv3564] or fadE34 [Rv3573c] or fadE36 [Rv3761c] or fadE35 [Rv3797] or fadE8 [Rv0672] or fadE19 [Rv2500c] and echA1 [Rv0222] or echA2 [Rv0456c] or echA3 [Rv0632c] or echA4 [Rv0673] or echA5 [Rv0675] or echA7 [Rv0971c] or echA8 [Rv1070c] or echA9 [Rv1071c] or echA11 [Rv1141c] or echA10 [Rv1142c] or echA12 [Rv1472] or echA13 [Rv1935c] or echA14 [Rv2486] or echA15 [Rv2679] or echA16 [Rv2831] or echA17 [Rv3039c] or echA19 [Rv3516] or echA20 [Rv3550] or echA21 [Rv3774] or echA6 [Rv0905] and fadB2 [Rv0468] or fadB3 [Rv1715] or fadB5 [Rv1912c] or fadB4 [Rv3141] and fadA2 [Rv0243] or fadA3 [Rv1074c] or fadA5 [Rv3546] or fadA6 [Rv3556c] or fadA4 [Rv1323] or Rv0859 | -
R555 | NAD + COA + FAD + DOCOSANOYL_COA => NADH + ACCOA + FADH2 + EICOSANOYL_COA | cytosol | - | fadE1 [Rv0131c] or fadE2 [Rv0154c] or Rv0215c or fadE4 [Rv0231] or fadE5 [Rv0244c] or fadE6 [Rv0271c] or fadE7 [Rv0400c] or fadE9 [Rv0752c] or fadE10 [Rv0873] or fadE12 [Rv0972c] or fadE13 [Rv0975c] or mbtN [Rv1346] or fadE15 [Rv1467c] or fadE16 [Rv1679] or fadE18 [Rv1933c] or fadE17 [Rv1934c] or fadE20 [Rv2724c] or fadE21 [Rv2789c] or fadE22 [Rv3061c] or fadE24 [Rv3139] or fadE23 [Rv3140] or fadE25 [Rv3274c] or fadE26 [Rv3504] or fadE27 [Rv3505] or fadE29 [Rv3543c] or fadE28 [Rv3544c] or fadE30 [Rv3560c] or fadE31 [Rv3562] or fadE32 [Rv3563] or fadE33 [Rv3564] or fadE34 [Rv3573c] or fadE36 [Rv3761c] or fadE35 [Rv3797] or fadE8 [Rv0672] or fadE19 [Rv2500c] and echA1 [Rv0222] or echA2 [Rv0456c] or echA3 [Rv0632c] or echA4 [Rv0673] or echA5 [Rv0675] or echA7 [Rv0971c] or echA8 [Rv1070c] or echA9 [Rv1071c] or echA11 [Rv1141c] or echA10 [Rv1142c] or echA12 [Rv1472] or echA13 [Rv1935c] or echA14 [Rv2486] or echA15 [Rv2679] or echA16 [Rv2831] or echA17 [Rv3039c] or echA19 [Rv3516] or echA20 [Rv3550] or echA21 [Rv3774] or echA6 [Rv0905] and fadB2 [Rv0468] or fadB3 [Rv1715] or fadB5 [Rv1912c] or fadB4 [Rv3141] and fadA2 [Rv0243] or fadA3 [Rv1074c] or fadA5 [Rv3546] or fadA6 [Rv3556c] or fadA4 [Rv1323] or Rv0859 | -
R556 | NAD + COA + FAD + EICOSANOYL_COA => NADH + ACCOA + FADH2 + OCTADECANOYL_COA | cytosol | - | fadE1 [Rv0131c] or fadE2 [Rv0154c] or Rv0215c or fadE4 [Rv0231] or fadE5 [Rv0244c] or fadE6 [Rv0271c] or fadE7 [Rv0400c] or fadE9 [Rv0752c] or fadE10 [Rv0873] or fadE12 [Rv0972c] or fadE13 [Rv0975c] or mbtN [Rv1346] or fadE15 [Rv1467c] or fadE16 [Rv1679] or fadE18 [Rv1933c] or fadE17 [Rv1934c] or fadE20 [Rv2724c] or fadE21 [Rv2789c] or fadE22 [Rv3061c] or fadE24 [Rv3139] or fadE23 [Rv3140] or fadE25 [Rv3274c] or fadE26 [Rv3504] or fadE27 [Rv3505] or fadE29 [Rv3543c] or fadE28 [Rv3544c] or fadE30 [Rv3560c] or fadE31 [Rv3562] or fadE32 [Rv3563] or fadE33 [Rv3564] or fadE34 [Rv3573c] or fadE36 [Rv3761c] or fadE35 [Rv3797] or fadE8 [Rv0672] or fadE19 [Rv2500c] and echA1 [Rv0222] or echA2 [Rv0456c] or echA3 [Rv0632c] or echA4 [Rv0673] or echA5 [Rv0675] or echA7 [Rv0971c] or echA8 [Rv1070c] or echA9 [Rv1071c] or echA11 [Rv1141c] or echA10 [Rv1142c] or echA12 [Rv1472] or echA13 [Rv1935c] or echA14 [Rv2486] or echA15 [Rv2679] or echA16 [Rv2831] or echA17 [Rv3039c] or echA19 [Rv3516] or echA20 [Rv3550] or echA21 [Rv3774] or echA6 [Rv0905] and fadB2 [Rv0468] or fadB3 [Rv1715] or fadB5 [Rv1912c] or fadB4 [Rv3141] and fadA2 [Rv0243] or fadA3 [Rv1074c] or fadA5 [Rv3546] or fadA6 [Rv3556c] or fadA4 [Rv1323] or Rv0859 | -
R557 | NAD + COA + FAD + OCTADECANOYL_COA => NADH + ACCOA + FADH2 + HEXADECANOYL_COA | cytosol | - | fadE1 [Rv0131c] or fadE2 [Rv0154c] or Rv0215c or fadE4 [Rv0231] or fadE5 [Rv0244c] or fadE6 [Rv0271c] or fadE7 [Rv0400c] or fadE9 [Rv0752c] or fadE10 [Rv0873] or fadE12 [Rv0972c] or fadE13 [Rv0975c] or mbtN [Rv1346] or fadE15 [Rv1467c] or fadE16 [Rv1679] or fadE18 [Rv1933c] or fadE17 [Rv1934c] or fadE20 [Rv2724c] or fadE21 [Rv2789c] or fadE22 [Rv3061c] or fadE24 [Rv3139] or fadE23 [Rv3140] or fadE25 [Rv3274c] or fadE26 [Rv3504] or fadE27 [Rv3505] or fadE29 [Rv3543c] or fadE28 [Rv3544c] or fadE30 [Rv3560c] or fadE31 [Rv3562] or fadE32 [Rv3563] or fadE33 [Rv3564] or fadE34 [Rv3573c] or fadE36 [Rv3761c] or fadE35 [Rv3797] or fadE8 [Rv0672] or fadE19 [Rv2500c] and echA1 [Rv0222] or echA2 [Rv0456c] or echA3 [Rv0632c] or echA4 [Rv0673] or echA5 [Rv0675] or echA7 [Rv0971c] or echA8 [Rv1070c] or echA9 [Rv1071c] or echA11 [Rv1141c] or echA10 [Rv1142c] or echA12 [Rv1472] or echA13 [Rv1935c] or echA14 [Rv2486] or echA15 [Rv2679] or echA16 [Rv2831] or echA17 [Rv3039c] or echA19 [Rv3516] or echA20 [Rv3550] or echA21 [Rv3774] or echA6 [Rv0905] and fadB2 [Rv0468] or fadB3 [Rv1715] or fadB5 [Rv1912c] or fadB4 [Rv3141] and fadA2 [Rv0243] or fadA3 [Rv1074c] or fadA5 [Rv3546] or fadA6 [Rv3556c] or fadA4 [Rv1323] or Rv0859 | -
R558 | NAD + COA + FAD + HEXADECANOYL_COA => NADH + ACCOA + FADH2 + TETRADECANOYL_COA | cytosol | - | fadE1 [Rv0131c] or fadE2 [Rv0154c] or Rv0215c or fadE4 [Rv0231] or fadE5 [Rv0244c] or fadE6 [Rv0271c] or fadE7 [Rv0400c] or fadE9 [Rv0752c] or fadE10 [Rv0873] or fadE12 [Rv0972c] or fadE13 [Rv0975c] or mbtN [Rv1346] or fadE15 [Rv1467c] or fadE16 [Rv1679] or fadE18 [Rv1933c] or fadE17 [Rv1934c] or fadE20 [Rv2724c] or fadE21 [Rv2789c] or fadE22 [Rv3061c] or fadE24 [Rv3139] or fadE23 [Rv3140] or fadE25 [Rv3274c] or fadE26 [Rv3504] or fadE27 [Rv3505] or fadE29 [Rv3543c] or fadE28 [Rv3544c] or fadE30 [Rv3560c] or fadE31 [Rv3562] or fadE32 [Rv3563] or fadE33 [Rv3564] or fadE34 [Rv3573c] or fadE36 [Rv3761c] or fadE35 [Rv3797] or fadE8 [Rv0672] or fadE19 [Rv2500c] and echA1 [Rv0222] or echA2 [Rv0456c] or echA3 [Rv0632c] or echA4 [Rv0673] or echA5 [Rv0675] or echA7 [Rv0971c] or echA8 [Rv1070c] or echA9 [Rv1071c] or echA11 [Rv1141c] or echA10 [Rv1142c] or echA12 [Rv1472] or echA13 [Rv1935c] or echA14 [Rv2486] or echA15 [Rv2679] or echA16 [Rv2831] or echA17 [Rv3039c] or echA19 [Rv3516] or echA20 [Rv3550] or echA21 [Rv3774] or echA6 [Rv0905] and fadB2 [Rv0468] or fadB3 [Rv1715] or fadB5 [Rv1912c] or fadB4 [Rv3141] and fadA2 [Rv0243] or fadA3 [Rv1074c] or fadA5 [Rv3546] or fadA6 [Rv3556c] or fadA4 [Rv1323] or Rv0859 | -
R559 | NAD + COA + FAD + TETRADECANOYL_COA => NADH + ACCOA + FADH2 + DODECANOYL_COA | cytosol | - | fadE1 [Rv0131c] or fadE2 [Rv0154c] or Rv0215c or fadE4 [Rv0231] or fadE5 [Rv0244c] or fadE6 [Rv0271c] or fadE7 [Rv0400c] or fadE9 [Rv0752c] or fadE10 [Rv0873] or fadE12 [Rv0972c] or fadE13 [Rv0975c] or mbtN [Rv1346] or fadE15 [Rv1467c] or fadE16 [Rv1679] or fadE18 [Rv1933c] or fadE17 [Rv1934c] or fadE20 [Rv2724c] or fadE21 [Rv2789c] or fadE22 [Rv3061c] or fadE24 [Rv3139] or fadE23 [Rv3140] or fadE25 [Rv3274c] or fadE26 [Rv3504] or fadE27 [Rv3505] or fadE29 [Rv3543c] or fadE28 [Rv3544c] or fadE30 [Rv3560c] or fadE31 [Rv3562] or fadE32 [Rv3563] or fadE33 [Rv3564] or fadE34 [Rv3573c] or fadE36 [Rv3761c] or fadE35 [Rv3797] or fadE8 [Rv0672] or fadE19 [Rv2500c] and echA1 [Rv0222] or echA2 [Rv0456c] or echA3 [Rv0632c] or echA4 [Rv0673] or echA5 [Rv0675] or echA7 [Rv0971c] or echA8 [Rv1070c] or echA9 [Rv1071c] or echA11 [Rv1141c] or echA10 [Rv1142c] or echA12 [Rv1472] or echA13 [Rv1935c] or echA14 [Rv2486] or echA15 [Rv2679] or echA16 [Rv2831] or echA17 [Rv3039c] or echA19 [Rv3516] or echA20 [Rv3550] or echA21 [Rv3774] or echA6 [Rv0905] and fadB2 [Rv0468] or fadB3 [Rv1715] or fadB5 [Rv1912c] or fadB4 [Rv3141] and fadA2 [Rv0243] or fadA3 [Rv1074c] or fadA5 [Rv3546] or fadA6 [Rv3556c] or fadA4 [Rv1323] or Rv0859 | -
R560 | NAD + COA + FAD + DODECANOYL_COA => NADH + ACCOA + FADH2 + DECANOYL_COA | cytosol | - | fadE1 [Rv0131c] or fadE2 [Rv0154c] or Rv0215c or fadE4 [Rv0231] or fadE5 [Rv0244c] or fadE6 [Rv0271c] or fadE7 [Rv0400c] or fadE9 [Rv0752c] or fadE10 [Rv0873] or fadE12 [Rv0972c] or fadE13 [Rv0975c] or mbtN [Rv1346] or fadE15 [Rv1467c] or fadE16 [Rv1679] or fadE18 [Rv1933c] or fadE17 [Rv1934c] or fadE20 [Rv2724c] or fadE21 [Rv2789c] or fadE22 [Rv3061c] or fadE24 [Rv3139] or fadE23 [Rv3140] or fadE25 [Rv3274c] or fadE26 [Rv3504] or fadE27 [Rv3505] or fadE29 [Rv3543c] or fadE28 [Rv3544c] or fadE30 [Rv3560c] or fadE31 [Rv3562] or fadE32 [Rv3563] or fadE33 [Rv3564] or fadE34 [Rv3573c] or fadE36 [Rv3761c] or fadE35 [Rv3797] or fadE8 [Rv0672] or fadE19 [Rv2500c] and echA1 [Rv0222] or echA2 [Rv0456c] or echA3 [Rv0632c] or echA4 [Rv0673] or echA5 [Rv0675] or echA7 [Rv0971c] or echA8 [Rv1070c] or echA9 [Rv1071c] or echA11 [Rv1141c] or echA10 [Rv1142c] or echA12 [Rv1472] or echA13 [Rv1935c] or echA14 [Rv2486] or echA15 [Rv2679] or echA16 [Rv2831] or echA17 [Rv3039c] or echA19 [Rv3516] or echA20 [Rv3550] or echA21 [Rv3774] or echA6 [Rv0905] and fadB2 [Rv0468] or fadB3 [Rv1715] or fadB5 [Rv1912c] or fadB4 [Rv3141] and fadA2 [Rv0243] or fadA3 [Rv1074c] or fadA5 [Rv3546] or fadA6 [Rv3556c] or fadA4 [Rv1323] or Rv0859 | -
R561 | NAD + COA + FAD + DECANOYL_COA => NADH + ACCOA + FADH2 + OCTANOYL_COA | cytosol | - | fadE1 [Rv0131c] or fadE2 [Rv0154c] or Rv0215c or fadE4 [Rv0231] or fadE5 [Rv0244c] or fadE6 [Rv0271c] or fadE7 [Rv0400c] or fadE9 [Rv0752c] or fadE10 [Rv0873] or fadE12 [Rv0972c] or fadE13 [Rv0975c] or mbtN [Rv1346] or fadE15 [Rv1467c] or fadE16 [Rv1679] or fadE18 [Rv1933c] or fadE17 [Rv1934c] or fadE20 [Rv2724c] or fadE21 [Rv2789c] or fadE22 [Rv3061c] or fadE24 [Rv3139] or fadE23 [Rv3140] or fadE25 [Rv3274c] or fadE26 [Rv3504] or fadE27 [Rv3505] or fadE29 [Rv3543c] or fadE28 [Rv3544c] or fadE30 [Rv3560c] or fadE31 [Rv3562] or fadE32 [Rv3563] or fadE33 [Rv3564] or fadE34 [Rv3573c] or fadE36 [Rv3761c] or fadE35 [Rv3797] or fadE8 [Rv0672] or fadE19 [Rv2500c] and echA1 [Rv0222] or echA2 [Rv0456c] or echA3 [Rv0632c] or echA4 [Rv0673] or echA5 [Rv0675] or echA7 [Rv0971c] or echA8 [Rv1070c] or echA9 [Rv1071c] or echA11 [Rv1141c] or echA10 [Rv1142c] or echA12 [Rv1472] or echA13 [Rv1935c] or echA14 [Rv2486] or echA15 [Rv2679] or echA16 [Rv2831] or echA17 [Rv3039c] or echA19 [Rv3516] or echA20 [Rv3550] or echA21 [Rv3774] or echA6 [Rv0905] and fadB2 [Rv0468] or fadB3 [Rv1715] or fadB5 [Rv1912c] or fadB4 [Rv3141] and fadA2 [Rv0243] or fadA3 [Rv1074c] or fadA5 [Rv3546] or fadA6 [Rv3556c] or fadA4 [Rv1323] or Rv0859 | -
R562 | NAD + COA + FAD + OCTANOYL_COA => NADH + ACCOA + FADH2 + HEXANOYL_COA | cytosol | - | fadE1 [Rv0131c] or fadE2 [Rv0154c] or Rv0215c or fadE4 [Rv0231] or fadE5 [Rv0244c] or fadE6 [Rv0271c] or fadE7 [Rv0400c] or fadE9 [Rv0752c] or fadE10 [Rv0873] or fadE12 [Rv0972c] or fadE13 [Rv0975c] or mbtN [Rv1346] or fadE15 [Rv1467c] or fadE16 [Rv1679] or fadE18 [Rv1933c] or fadE17 [Rv1934c] or fadE20 [Rv2724c] or fadE21 [Rv2789c] or fadE22 [Rv3061c] or fadE24 [Rv3139] or fadE23 [Rv3140] or fadE25 [Rv3274c] or fadE26 [Rv3504] or fadE27 [Rv3505] or fadE29 [Rv3543c] or fadE28 [Rv3544c] or fadE30 [Rv3560c] or fadE31 [Rv3562] or fadE32 [Rv3563] or fadE33 [Rv3564] or fadE34 [Rv3573c] or fadE36 [Rv3761c] or fadE35 [Rv3797] or fadE8 [Rv0672] or fadE19 [Rv2500c] and echA1 [Rv0222] or echA2 [Rv0456c] or echA3 [Rv0632c] or echA4 [Rv0673] or echA5 [Rv0675] or echA7 [Rv0971c] or echA8 [Rv1070c] or echA9 [Rv1071c] or echA11 [Rv1141c] or echA10 [Rv1142c] or echA12 [Rv1472] or echA13 [Rv1935c] or echA14 [Rv2486] or echA15 [Rv2679] or echA16 [Rv2831] or echA17 [Rv3039c] or echA19 [Rv3516] or echA20 [Rv3550] or echA21 [Rv3774] or echA6 [Rv0905] and fadB2 [Rv0468] or fadB3 [Rv1715] or fadB5 [Rv1912c] or fadB4 [Rv3141] and fadA2 [Rv0243] or fadA3 [Rv1074c] or fadA5 [Rv3546] or fadA6 [Rv3556c] or fadA4 [Rv1323] or Rv0859 | -
R563 | NAD + COA + FAD + HEXANOYL_COA => NADH + ACCOA + FADH2 + BUTANOYL_COA | cytosol | - | fadE1 [Rv0131c] or fadE2 [Rv0154c] or Rv0215c or fadE4 [Rv0231] or fadE5 [Rv0244c] or fadE6 [Rv0271c] or fadE7 [Rv0400c] or fadE9 [Rv0752c] or fadE10 [Rv0873] or fadE12 [Rv0972c] or fadE13 [Rv0975c] or mbtN [Rv1346] or fadE15 [Rv1467c] or fadE16 [Rv1679] or fadE18 [Rv1933c] or fadE17 [Rv1934c] or fadE20 [Rv2724c] or fadE21 [Rv2789c] or fadE22 [Rv3061c] or fadE24 [Rv3139] or fadE23 [Rv3140] or fadE25 [Rv3274c] or fadE26 [Rv3504] or fadE27 [Rv3505] or fadE29 [Rv3543c] or fadE28 [Rv3544c] or fadE30 [Rv3560c] or fadE31 [Rv3562] or fadE32 [Rv3563] or fadE33 [Rv3564] or fadE34 [Rv3573c] or fadE36 [Rv3761c] or fadE35 [Rv3797] or fadE8 [Rv0672] or fadE19 [Rv2500c] and echA1 [Rv0222] or echA2 [Rv0456c] or echA3 [Rv0632c] or echA4 [Rv0673] or echA5 [Rv0675] or echA7 [Rv0971c] or echA8 [Rv1070c] or echA9 [Rv1071c] or echA11 [Rv1141c] or echA10 [Rv1142c] or echA12 [Rv1472] or echA13 [Rv1935c] or echA14 [Rv2486] or echA15 [Rv2679] or echA16 [Rv2831] or echA17 [Rv3039c] or echA19 [Rv3516] or echA20 [Rv3550] or echA21 [Rv3774] or echA6 [Rv0905] and fadB2 [Rv0468] or fadB3 [Rv1715] or fadB5 [Rv1912c] or fadB4 [Rv3141] and fadA2 [Rv0243] or fadA3 [Rv1074c] or fadA5 [Rv3546] or fadA6 [Rv3556c] or fadA4 [Rv1323] or Rv0859 | -
R564 | NAD + COA + FAD + BUTANOYL_COA => NADH + 2 ACCOA + FADH2 | cytosol | - | fadE1 [Rv0131c] or fadE2 [Rv0154c] or Rv0215c or fadE4 [Rv0231] or fadE5 [Rv0244c] or fadE6 [Rv0271c] or fadE7 [Rv0400c] or fadE9 [Rv0752c] or fadE10 [Rv0873] or fadE12 [Rv0972c] or fadE13 [Rv0975c] or mbtN [Rv1346] or fadE15 [Rv1467c] or fadE16 [Rv1679] or fadE18 [Rv1933c] or fadE17 [Rv1934c] or fadE20 [Rv2724c] or fadE21 [Rv2789c] or fadE22 [Rv3061c] or fadE24 [Rv3139] or fadE23 [Rv3140] or fadE25 [Rv3274c] or fadE26 [Rv3504] or fadE27 [Rv3505] or fadE29 [Rv3543c] or fadE28 [Rv3544c] or fadE30 [Rv3560c] or fadE31 [Rv3562] or fadE32 [Rv3563] or fadE33 [Rv3564] or fadE34 [Rv3573c] or fadE36 [Rv3761c] or fadE35 [Rv3797] or fadE8 [Rv0672] or fadE19 [Rv2500c] and echA1 [Rv0222] or echA2 [Rv0456c] or echA3 [Rv0632c] or echA4 [Rv0673] or echA5 [Rv0675] or echA7 [Rv0971c] or echA8 [Rv1070c] or echA9 [Rv1071c] or echA11 [Rv1141c] or echA10 [Rv1142c] or echA12 [Rv1472] or echA13 [Rv1935c] or echA14 [Rv2486] or echA15 [Rv2679] or echA16 [Rv2831] or echA17 [Rv3039c] or echA19 [Rv3516] or echA20 [Rv3550] or echA21 [Rv3774] or echA6 [Rv0905] and fadB2 [Rv0468] or fadB3 [Rv1715] or fadB5 [Rv1912c] or fadB4 [Rv3141] and fadA2 [Rv0243] or fadA3 [Rv1074c] or fadA5 [Rv3546] or fadA6 [Rv3556c] or fadA4 [Rv1323] or Rv0859 | -
R548 | ATP + COA + HEXACOSANOATE => PPi + AMP + HEXACOSANOYL_COA | cytosol | - | fadD34 [Rv0035] or fadD10 [Rv0099] or fadD7 [Rv0119] or fadD5 [Rv0166] or fadD4 [Rv0214] or fadD2 [Rv0270] or Rv0275c or fadD30 [Rv0404] or fadD8 [Rv0551c] or Rv0852 or fadD14 [Rv1058] or fadD21 [Rv1185c] or fadD36 [Rv1193] or fadD6 [Rv1206] or mbtM [Rv1345] or fadD12 [Rv1427c] or fadD25 [Rv1521] or fadD24 [Rv1529] or fadD1 [Rv1750c] or fadD31 [Rv1925] or fadD15 [Rv2187] or fadD35 [Rv2505c] or fadD9 [Rv2590] or fadD26 [Rv2930] or fadD28 [Rv2941] or fadD22 [Rv2948c] or fadD29 [Rv2950c] or fadD13 [Rv3089] or fadD17 [Rv3506] or fadD18 [Rv3513c] or fadD19 [Rv3515c] or fadD3 [Rv3561] or fadD32 [Rv3801c] or fadD23 [Rv3826] | -
R541 | ATP + COA + HEXADECANOATE => PPi + AMP + HEXADECANOYL_COA | cytosol | - | fadD34 [Rv0035] or fadD10 [Rv0099] or fadD7 [Rv0119] or fadD5 [Rv0166] or fadD4 [Rv0214] or fadD2 [Rv0270] or Rv0275c or fadD30 [Rv0404] or fadD8 [Rv0551c] or Rv0852 or fadD14 [Rv1058] or fadD21 [Rv1185c] or fadD36 [Rv1193] or fadD6 [Rv1206] or mbtM [Rv1345] or fadD12 [Rv1427c] or fadD25 [Rv1521] or fadD24 [Rv1529] or fadD1 [Rv1750c] or fadD31 [Rv1925] or fadD15 [Rv2187] or fadD35 [Rv2505c] or fadD9 [Rv2590] or fadD26 [Rv2930] or fadD28 [Rv2941] or fadD22 [Rv2948c] or fadD29 [Rv2950c] or fadD13 [Rv3089] or fadD17 [Rv3506] or fadD18 [Rv3513c] or fadD19 [Rv3515c] or fadD3 [Rv3561] or fadD32 [Rv3801c] or fadD23 [Rv3826] | -
R574 | MAG => GL + 0.2 HEXADECANOATE + 0.1 OCTADECANOATE + 0.1 9_OCTADECENOATE + 0.1 EICOSANOATE + 0.1 tetracosanoate + 0.1 HEXACOSANOATE + 0.1 PENTADECANOATE + 0.1 NONADECANOATE | cytosol | - | Rv0183 or Rv2854 | -
R1 | ATP + GL => GL3P + H + ADP | cytosol | - | glpK [Rv3696c] | -
R591 | DHAP + NADH <=> GL3P + NAD | cytosol | - | gpdA2 [Rv2982c] or Rv0564 | -
R592 | GL3P + CDPDG <=> CMP + PGP | cytosol | - | pgsA3 [Rv2746c] | -
R593 | PGP => PI + PG | cytosol | - | - | -
CL | 0.647 CDPDG + 0.647 PG => 0.647 CMP + CL | cytosol | - | pgsA2 [Rv1822] | -
R551 | ATP + COA + NONADECANOATE => PPi + AMP + NONADECANOYL_COA | cytosol | - | fadD34 [Rv0035] or fadD10 [Rv0099] or fadD7 [Rv0119] or fadD5 [Rv0166] or fadD4 [Rv0214] or fadD2 [Rv0270] or Rv0275c or fadD30 [Rv0404] or fadD8 [Rv0551c] or Rv0852 or fadD14 [Rv1058] or fadD21 [Rv1185c] or fadD36 [Rv1193] or fadD6 [Rv1206] or mbtM [Rv1345] or fadD12 [Rv1427c] or fadD25 [Rv1521] or fadD24 [Rv1529] or fadD1 [Rv1750c] or fadD31 [Rv1925] or fadD15 [Rv2187] or fadD35 [Rv2505c] or fadD9 [Rv2590] or fadD26 [Rv2930] or fadD28 [Rv2941] or fadD22 [Rv2948c] or fadD29 [Rv2950c] or fadD13 [Rv3089] or fadD17 [Rv3506] or fadD18 [Rv3513c] or fadD19 [Rv3515c] or fadD3 [Rv3561] or fadD32 [Rv3801c] or fadD23 [Rv3826] | -
R543 | ATP + COA + OCTADECANOATE => PPi + AMP + OCTADECANOYL_COA | cytosol | - | fadD34 [Rv0035] or fadD10 [Rv0099] or fadD7 [Rv0119] or fadD5 [Rv0166] or fadD4 [Rv0214] or fadD2 [Rv0270] or Rv0275c or fadD30 [Rv0404] or fadD8 [Rv0551c] or Rv0852 or fadD14 [Rv1058] or fadD21 [Rv1185c] or fadD36 [Rv1193] or fadD6 [Rv1206] or mbtM [Rv1345] or fadD12 [Rv1427c] or fadD25 [Rv1521] or fadD24 [Rv1529] or fadD1 [Rv1750c] or fadD31 [Rv1925] or fadD15 [Rv2187] or fadD35 [Rv2505c] or fadD9 [Rv2590] or fadD26 [Rv2930] or fadD28 [Rv2941] or fadD22 [Rv2948c] or fadD29 [Rv2950c] or fadD13 [Rv3089] or fadD17 [Rv3506] or fadD18 [Rv3513c] or fadD19 [Rv3515c] or fadD3 [Rv3561] or fadD32 [Rv3801c] or fadD23 [Rv3826] | -
R549 | ATP + COA + PENTADECANOATE => PPi + AMP + PENTADECANOYL_COA | cytosol | - | fadD34 [Rv0035] or fadD10 [Rv0099] or fadD7 [Rv0119] or fadD5 [Rv0166] or fadD4 [Rv0214] or fadD2 [Rv0270] or Rv0275c or fadD30 [Rv0404] or fadD8 [Rv0551c] or Rv0852 or fadD14 [Rv1058] or fadD21 [Rv1185c] or fadD36 [Rv1193] or fadD6 [Rv1206] or mbtM [Rv1345] or fadD12 [Rv1427c] or fadD25 [Rv1521] or fadD24 [Rv1529] or fadD1 [Rv1750c] or fadD31 [Rv1925] or fadD15 [Rv2187] or fadD35 [Rv2505c] or fadD9 [Rv2590] or fadD26 [Rv2930] or fadD28 [Rv2941] or fadD22 [Rv2948c] or fadD29 [Rv2950c] or fadD13 [Rv3089] or fadD17 [Rv3506] or fadD18 [Rv3513c] or fadD19 [Rv3515c] or fadD3 [Rv3561] or fadD32 [Rv3801c] or fadD23 [Rv3826] | -
R547 | ATP + COA + tetracosanoate => PPi + AMP + TETRACOSANOYL_COA | cytosol | - | fadD34 [Rv0035] or fadD10 [Rv0099] or fadD7 [Rv0119] or fadD5 [Rv0166] or fadD4 [Rv0214] or fadD2 [Rv0270] or Rv0275c or fadD30 [Rv0404] or fadD8 [Rv0551c] or Rv0852 or fadD14 [Rv1058] or fadD21 [Rv1185c] or fadD36 [Rv1193] or fadD6 [Rv1206] or mbtM [Rv1345] or fadD12 [Rv1427c] or fadD25 [Rv1521] or fadD24 [Rv1529] or fadD1 [Rv1750c] or fadD31 [Rv1925] or fadD15 [Rv2187] or fadD35 [Rv2505c] or fadD9 [Rv2590] or fadD26 [Rv2930] or fadD28 [Rv2941] or fadD22 [Rv2948c] or fadD29 [Rv2950c] or fadD13 [Rv3089] or fadD17 [Rv3506] or fadD18 [Rv3513c] or fadD19 [Rv3515c] or fadD3 [Rv3561] or fadD32 [Rv3801c] or fadD23 [Rv3826] | -
R588 | CTP + PA <=> PPi + CDPDG | cytosol | - | cdsA [Rv2881c] | -
R589 | SER + CDPDG <=> CMP + PS | cytosol | - | pssA [Rv0436c] | -
PE | 1.23 PS => 1.23 CO2 + PE | cytosol | - | psd [Rv0437c] | -
R422 | SAM_2_OXOBUTANOATE => SAM | cytosol | - | - | -
R567 | NAD + COA + FAD + CIS_DELTA_5_TETRADECANOYL_COA => NADH + ACCOA + FADH2 + CIS_DELTA_3_DODECANOYL_COA | cytosol | - | fadE1 [Rv0131c] or fadE2 [Rv0154c] or Rv0215c or fadE4 [Rv0231] or fadE5 [Rv0244c] or fadE6 [Rv0271c] or fadE7 [Rv0400c] or fadE9 [Rv0752c] or fadE10 [Rv0873] or fadE12 [Rv0972c] or fadE13 [Rv0975c] or mbtN [Rv1346] or fadE15 [Rv1467c] or fadE16 [Rv1679] or fadE18 [Rv1933c] or fadE17 [Rv1934c] or fadE20 [Rv2724c] or fadE21 [Rv2789c] or fadE22 [Rv3061c] or fadE24 [Rv3139] or fadE23 [Rv3140] or fadE25 [Rv3274c] or fadE26 [Rv3504] or fadE27 [Rv3505] or fadE29 [Rv3543c] or fadE28 [Rv3544c] or fadE30 [Rv3560c] or fadE31 [Rv3562] or fadE32 [Rv3563] or fadE33 [Rv3564] or fadE34 [Rv3573c] or fadE36 [Rv3761c] or fadE35 [Rv3797] or fadE8 [Rv0672] or fadE19 [Rv2500c] and echA1 [Rv0222] or echA2 [Rv0456c] or echA3 [Rv0632c] or echA4 [Rv0673] or echA5 [Rv0675] or echA7 [Rv0971c] or echA8 [Rv1070c] or echA9 [Rv1071c] or echA11 [Rv1141c] or echA10 [Rv1142c] or echA12 [Rv1472] or echA13 [Rv1935c] or echA14 [Rv2486] or echA15 [Rv2679] or echA16 [Rv2831] or echA17 [Rv3039c] or echA19 [Rv3516] or echA20 [Rv3550] or echA21 [Rv3774] or echA6 [Rv0905] and fadB2 [Rv0468] or fadB3 [Rv1715] or fadB5 [Rv1912c] or fadB4 [Rv3141] and fadA2 [Rv0243] or fadA3 [Rv1074c] or fadA5 [Rv3546] or fadA6 [Rv3556c] or fadA4 [Rv1323] or Rv0859 | -
R568 | CIS_DELTA_3_DODECANOYL_COA => TRANS_DELTA_2_DODECANOYL_COA | cytosol | - | fadE1 [Rv0131c] or fadE2 [Rv0154c] or Rv0215c or fadE4 [Rv0231] or fadE5 [Rv0244c] or fadE6 [Rv0271c] or fadE7 [Rv0400c] or fadE9 [Rv0752c] or fadE10 [Rv0873] or fadE12 [Rv0972c] or fadE13 [Rv0975c] or mbtN [Rv1346] or fadE15 [Rv1467c] or fadE16 [Rv1679] or fadE18 [Rv1933c] or fadE17 [Rv1934c] or fadE20 [Rv2724c] or fadE21 [Rv2789c] or fadE22 [Rv3061c] or fadE24 [Rv3139] or fadE23 [Rv3140] or fadE25 [Rv3274c] or fadE26 [Rv3504] or fadE27 [Rv3505] or fadE29 [Rv3543c] or fadE28 [Rv3544c] or fadE30 [Rv3560c] or fadE31 [Rv3562] or fadE32 [Rv3563] or fadE33 [Rv3564] or fadE34 [Rv3573c] or fadE36 [Rv3761c] or fadE35 [Rv3797] or fadE8 [Rv0672] or fadE19 [Rv2500c] and echA1 [Rv0222] or echA2 [Rv0456c] or echA3 [Rv0632c] or echA4 [Rv0673] or echA5 [Rv0675] or echA7 [Rv0971c] or echA8 [Rv1070c] or echA9 [Rv1071c] or echA11 [Rv1141c] or echA10 [Rv1142c] or echA12 [Rv1472] or echA13 [Rv1935c] or echA14 [Rv2486] or echA15 [Rv2679] or echA16 [Rv2831] or echA17 [Rv3039c] or echA19 [Rv3516] or echA20 [Rv3550] or echA21 [Rv3774] or echA6 [Rv0905] and fadB2 [Rv0468] or fadB3 [Rv1715] or fadB5 [Rv1912c] or fadB4 [Rv3141] and fadA2 [Rv0243] or fadA3 [Rv1074c] or fadA5 [Rv3546] or fadA6 [Rv3556c] or fadA4 [Rv1323] or Rv0859 | -
R569 | TRANS_DELTA_2_DODECANOYL_COA => TRANS_DELTA_2_HYDROXY_DODECANOYL_COA | cytosol | - | fadE1 [Rv0131c] or fadE2 [Rv0154c] or Rv0215c or fadE4 [Rv0231] or fadE5 [Rv0244c] or fadE6 [Rv0271c] or fadE7 [Rv0400c] or fadE9 [Rv0752c] or fadE10 [Rv0873] or fadE12 [Rv0972c] or fadE13 [Rv0975c] or mbtN [Rv1346] or fadE15 [Rv1467c] or fadE16 [Rv1679] or fadE18 [Rv1933c] or fadE17 [Rv1934c] or fadE20 [Rv2724c] or fadE21 [Rv2789c] or fadE22 [Rv3061c] or fadE24 [Rv3139] or fadE23 [Rv3140] or fadE25 [Rv3274c] or fadE26 [Rv3504] or fadE27 [Rv3505] or fadE29 [Rv3543c] or fadE28 [Rv3544c] or fadE30 [Rv3560c] or fadE31 [Rv3562] or fadE32 [Rv3563] or fadE33 [Rv3564] or fadE34 [Rv3573c] or fadE36 [Rv3761c] or fadE35 [Rv3797] or fadE8 [Rv0672] or fadE19 [Rv2500c] and echA1 [Rv0222] or echA2 [Rv0456c] or echA3 [Rv0632c] or echA4 [Rv0673] or echA5 [Rv0675] or echA7 [Rv0971c] or echA8 [Rv1070c] or echA9 [Rv1071c] or echA11 [Rv1141c] or echA10 [Rv1142c] or echA12 [Rv1472] or echA13 [Rv1935c] or echA14 [Rv2486] or echA15 [Rv2679] or echA16 [Rv2831] or echA17 [Rv3039c] or echA19 [Rv3516] or echA20 [Rv3550] or echA21 [Rv3774] or echA6 [Rv0905] and fadB2 [Rv0468] or fadB3 [Rv1715] or fadB5 [Rv1912c] or fadB4 [Rv3141] and fadA2 [Rv0243] or fadA3 [Rv1074c] or fadA5 [Rv3546] or fadA6 [Rv3556c] or fadA4 [Rv1323] or Rv0859 | -
R570 | NAD + TRANS_DELTA_2_HYDROXY_DODECANOYL_COA => NADH + DODECANOYL_COA | cytosol | - | fadE1 [Rv0131c] or fadE2 [Rv0154c] or Rv0215c or fadE4 [Rv0231] or fadE5 [Rv0244c] or fadE6 [Rv0271c] or fadE7 [Rv0400c] or fadE9 [Rv0752c] or fadE10 [Rv0873] or fadE12 [Rv0972c] or fadE13 [Rv0975c] or mbtN [Rv1346] or fadE15 [Rv1467c] or fadE16 [Rv1679] or fadE18 [Rv1933c] or fadE17 [Rv1934c] or fadE20 [Rv2724c] or fadE21 [Rv2789c] or fadE22 [Rv3061c] or fadE24 [Rv3139] or fadE23 [Rv3140] or fadE25 [Rv3274c] or fadE26 [Rv3504] or fadE27 [Rv3505] or fadE29 [Rv3543c] or fadE28 [Rv3544c] or fadE30 [Rv3560c] or fadE31 [Rv3562] or fadE32 [Rv3563] or fadE33 [Rv3564] or fadE34 [Rv3573c] or fadE36 [Rv3761c] or fadE35 [Rv3797] or fadE8 [Rv0672] or fadE19 [Rv2500c] and echA1 [Rv0222] or echA2 [Rv0456c] or echA3 [Rv0632c] or echA4 [Rv0673] or echA5 [Rv0675] or echA7 [Rv0971c] or echA8 [Rv1070c] or echA9 [Rv1071c] or echA11 [Rv1141c] or echA10 [Rv1142c] or echA12 [Rv1472] or echA13 [Rv1935c] or echA14 [Rv2486] or echA15 [Rv2679] or echA16 [Rv2831] or echA17 [Rv3039c] or echA19 [Rv3516] or echA20 [Rv3550] or echA21 [Rv3774] or echA6 [Rv0905] and fadB2 [Rv0468] or fadB3 [Rv1715] or fadB5 [Rv1912c] or fadB4 [Rv3141] and fadA2 [Rv0243] or fadA3 [Rv1074c] or fadA5 [Rv3546] or fadA6 [Rv3556c] or fadA4 [Rv1323] or Rv0859 | -
R436 | 2 SAM + CoproporphyrinogenIII => 2 CO2 + 2 MET + ProtoporphyrinogenIX | cytosol | - | hemN [Rv2388c] | -
R440 | 2 SAM + UROPORPHYRINOGEN_III => 2 SAH + PRECORIN[2] | cytosol | - | cysG [Rv2847c] or hemD [Rv0511] | -
R441 | SAM + PRECORIN[2] => SAH + PRECORIN_3A | cytosol | - | cobIJ [Rv2066] | -
R442 | O2 + PRECORIN_3A => PRECORIN_3B | cytosol | - | cobG [Rv2064] | -
R443 | SAM + PRECORIN_3B => SAH + PRECORIN_4B | cytosol | - | cobIJ [Rv2066] | -
R444 | SAM + PRECORIN_4B => SAH + PRECORIN[5] | cytosol | - | cobM [Rv2071c] | -
R445 | SAM + PRECORIN[5] => AC + SAH + PRECORIN_6X | cytosol | - | - | -
R446 | 2 H + NADPH + PRECORIN_6X => NADP + PRECORIN_6Y | cytosol | - | cobK [Rv2070c] | -
R447 | 2 SAM + PRECORIN_6Y => 3 H + CO2 + 2 SAH + PRECORIN_8X | cytosol | - | cobL [Rv2072c] | -
R448 | PRECORIN_8X => HYDROGENOBYRINATE | cytosol | - | cobH [Rv2065] | -